# Cardiolipin Biosynthesis CL(18:0/22:6(4Z,7Z,10Z,13Z,16Z,19Z)/16:0/20:5(5Z,8Z,11Z,14Z,17Z)) (SMP0213648, PW215341)

Organism: Homo sapiens
Category: Metabolite Pathway / Metabolic

## Summary
Cardiolipin (CL) is an important component of the inner mitochondrial membrane where it constitutes about 20% of the total lipid composition. It is essential for the optimal function of numerous enzymes that are involved in mitochondrial energy metabolism (Wikipedia). Cardiolipin biosynthesis occurs mainly in the mitochondria, but there also exists an alternative synthesis route for CDP-diacylglycerol that takes place in the endoplasmic reticulum. This second route may supplement this pathway. All membrane-localized enzymes are coloured dark green in the image. First, dihydroxyacetone phosphate (or glycerone phosphate) from glycolysis is used by the cytosolic enzyme glycerol-3-phosphate dehydrogenase [NAD(+)] to synthesize sn-glycerol 3-phosphate. Second, the mitochondrial outer membrane enzyme glycerol-3-phosphate acyltransferase esterifies an acyl-group to the sn-1 position of sn-glycerol 3-phosphate to form 1-acyl-sn-glycerol 3-phosphate (lysophosphatidic acid or LPA). Third, the enzyme 1-acyl-sn-glycerol-3-phosphate acyltransferase converts LPA into phosphatidic acid (PA or 1,2-diacyl-sn-glycerol 3-phosphate) by esterifying an acyl-group to the sn-2 position of the glycerol backbone. PA is then transferred to the inner mitochondrial membrane to continue cardiolipin synthesis. Fourth, magnesium-dependent phosphatidate cytidylyltransferase catalyzes the conversion of PA into CDP-diacylglycerol. Fifth, CDP-diacylglycerol--glycerol-3-phosphate 3-phosphatidyltransferase synthesizes phosphatidylglycerophosphate (PGP). Sixth, phosphatidylglycerophosphatase and protein-tyrosine phosphatase dephosphorylates PGP to form phosphatidylglycerol (PG). Last, cardiolipin synthase catalyzes the synthesis of cardiolipin by transferring a phosphatidyl group from a second CDP-diacylglycerol to PG. It requires a divalent metal cation cofactor.

## Proteins
Glycerol-3-phosphate dehydrogenase [NAD(+)], cytoplasmic (GPD1, P21695); 1-Acyl-sn-glycerol-3-phosphate acyltransferase epsilon (AGPAT5, Q9NUQ2); Phosphatidate cytidylyltransferase 2 (CDS2, O95674); CDP-diacylglycerol--glycerol-3-phosphate 3-phosphatidyltransferase, mitochondrial (PGS1, Q32NB8); Phosphatidylglycerophosphatase and protein-tyrosine phosphatase 1 (PTPMT1, Q8WUK0); Cardiolipin synthase (CRLS1, Q9UJA2); Glycerol-3-phosphate acyltransferase

## Genes in the diagram
GPAM

## Metabolites
CDP-DG(16:0/20:5(5Z,8Z,11Z,14Z,17Z)); CDP-DG(18:0/22:6(4Z,7Z,10Z,13Z,16Z,19Z)); Coenzyme A; Cytidine monophosphate; Cytidine triphosphate; Dihydroxyacetone phosphate; Docosahexaenoyl-CoA; Glycerol 3-phosphate; Heptadecanoyl-CoA; Hydrogen Ion; LysoPA(18:0/0:0); NAD; NADH; PA(18:0/22:6(4Z,7Z,10Z,13Z,16Z,19Z)); PG(16:0/16:0); PGP(18:0/22:6(4Z,7Z,10Z,13Z,16Z,19Z)); Phosphate; Pyrophosphate; Water

## Reactions among these elements
1. Dihydroxyacetone phosphate + NADH => Glycerol 3-phosphate + NAD; catalysed by Glycerol-3-phosphate dehydrogenase [NAD(+)], cytoplasmic (GPD1)
2. LysoPA(18:0/0:0) + Docosahexaenoyl-CoA => PA(18:0/22:6(4Z,7Z,10Z,13Z,16Z,19Z)) + Coenzyme A; catalysed by 1-Acyl-sn-glycerol-3-phosphate acyltransferase epsilon (AGPAT5)
3. Cytidine triphosphate + PA(18:0/22:6(4Z,7Z,10Z,13Z,16Z,19Z)) => Pyrophosphate + CDP-DG(18:0/22:6(4Z,7Z,10Z,13Z,16Z,19Z)); catalysed by Phosphatidate cytidylyltransferase 2 (CDS2)
4. CDP-DG(18:0/22:6(4Z,7Z,10Z,13Z,16Z,19Z)) + Glycerol 3-phosphate => PGP(18:0/22:6(4Z,7Z,10Z,13Z,16Z,19Z)) + Cytidine monophosphate; catalysed by CDP-diacylglycerol--glycerol-3-phosphate 3-phosphatidyltransferase, mitochondrial (PGS1)

## References
PMID 16678169, PMID 21173190, PMID 22409430, PMID 18238778, PMID 16460752, PMID 24549054, PMID 7772607, PMID 14702039, PMID 17974005